# Cardiolipin Biosynthesis CL(a-13:0/18:0/19:0/20:0) (SMP0696847)

Organism: Rattus norvegicus
Category: Metabolite Pathway / Metabolic
Propagated by homology from SMP0239605

## Summary
Cardiolipin (CL) is an important component of the inner mitochondrial membrane where it constitutes about 20% of the total lipid composition. It is essential for the optimal function of numerous enzymes that are involved in mitochondrial energy metabolism (Wikipedia). Cardiolipin biosynthesis occurs mainly in the mitochondria, but there also exists an alternative synthesis route for CDP-diacylglycerol that takes place in the endoplasmic reticulum. This second route may supplement this pathway. All membrane-localized enzymes are coloured dark green in the image. First, dihydroxyacetone phosphate (or glycerone phosphate) from glycolysis is used by the cytosolic enzyme glycerol-3-phosphate dehydrogenase [NAD(+)] to synthesize sn-glycerol 3-phosphate. Second, the mitochondrial outer membrane enzyme glycerol-3-phosphate acyltransferase esterifies an acyl-group to the sn-1 position of sn-glycerol 3-phosphate to form 1-acyl-sn-glycerol 3-phosphate (lysophosphatidic acid or LPA). Third, the enzyme 1-acyl-sn-glycerol-3-phosphate acyltransferase converts LPA into phosphatidic acid (PA or 1,2-diacyl-sn-glycerol 3-phosphate) by esterifying an acyl-group to the sn-2 position of the glycerol backbone. PA is then transferred to the inner mitochondrial membrane to continue cardiolipin synthesis. Fourth, magnesium-dependent phosphatidate cytidylyltransferase catalyzes the conversion of PA into CDP-diacylglycerol. Fifth, CDP-diacylglycerol--glycerol-3-phosphate 3-phosphatidyltransferase synthesizes phosphatidylglycerophosphate (PGP). Sixth, phosphatidylglycerophosphatase and protein-tyrosine phosphatase dephosphorylates PGP to form phosphatidylglycerol (PG). Last, cardiolipin synthase catalyzes the synthesis of cardiolipin by transferring a phosphatidyl group from a second CDP-diacylglycerol to PG. It requires a divalent metal cation cofactor.

## References
PMID 15057822, PMID 22673903, PMID 15489334, PMID 15632090